Thiamine metabolism in Bacillus cereus 95
Subsystem of AGORA2 Bacillus cereus 95, a genome-scale metabolic model of Bacillus cereus 95, version 2.01. It holds 17 reactions and 25 genes.

reaction | equation | compartment | EC | gene rule | PMID
4-amino-5-hydroxymethyl-2-methylpyrimidine synthetase | 5-amino-1-(5-phospho-D-ribosyl)imidazole + H2O → 4-Amino-5-hydroxymethyl-2-methylpyrimidine + glycolaldehyde + 0.5 O2 + phosphate | cytosol | - | BCERE0016_RS25940 | -
hydroxymethylpyrimidine kinase (ATP) | 4-Amino-5-hydroxymethyl-2-methylpyrimidine + ATP → 4-Amino-2-methyl-5-phosphomethylpyrimidine + ADP + H+ | cytosol | 2.7.1.49 | BCERE0016_RS04340 | -
phosphomethylpyrimidine kinase | 4-Amino-2-methyl-5-phosphomethylpyrimidine + ATP → 2-Methyl-4-amino-5-hydroxymethylpyrimidine diphosphate + ADP | cytosol | 2.7.4.7 | BCERE0016_RS04340 | -
thiamine-phosphate diphosphorylase | 2-Methyl-4-amino-5-hydroxymethylpyrimidine diphosphate + 4-Methyl-5-(2-phosphoethyl)-thiazole + H+ → Diphosphate + Thiamin monophosphate | cytosol | 2.5.1.3 | BCERE0016_RS01555 | -
thiamine-phosphate kinase | ATP + Thiamin monophosphate → ADP + Thiamine diphosphate | cytosol | 2.7.4.16 | - | -
Thiamine-phosphate diphosphorylase | 2-Methyl-4-amino-5-hydroxymethylpyrimidine diphosphate + 4-Methyl-5-[2-(phosphonooxy)ethyl]-1,3-thiazole-2-carboxylate + 2 H+ ⇌ CO2 + Diphosphate + Thiamin monophosphate | cytosol | - | 526979.3.22_5.peg | -
4-amino-2-methyl-5-phosphomethylpyrimidine synthetase | 5-amino-1-(5-phospho-D-ribosyl)imidazole + H2O + NAD+ → 4-Amino-2-methyl-5-phosphomethylpyrimidine + 2 Formate + 3 H+ + NADH | cytosol | - | - | -
4-amino-2-methyl-5-phosphomethylpyrimidine synthetase | 5-amino-1-(5-phospho-D-ribosyl)imidazole + S-Adenosyl-L-methionine → 4-Amino-2-methyl-5-phosphomethylpyrimidine + carbon monoxide + 5-Deoxyadenosine + Formate + 2 H+ + L-methionine | cytosol | - | 526979.3.5621_16.peg | -
Glycine oxidase | Glycine + O2 → Hydrogen peroxide + Iminoglycine | cytosol | 1.4.3.19 | 526979.3.848.peg | -
Thiazole synthase | 1-deoxy-D-xylulose 5-phosphate + Iminoglycine + Thiocarboxy-[ThiS protein] ⇌ 2-[(2R,5Z)-2-Carboxy-4-methylthiazol-5(2H)-ylidene]ethyl phosphate + 2 H2O + H+ + [ThiS protein] | cytosol | - | 526979.3.846.peg | -
Glycine oxidase | Glycine + H2O + O2 → glyoxylate + Hydrogen peroxide + Ammonium | cytosol | 1.4.3.19, 1.4.3.3 | WP_000335179.1 or BCERE0016_RS04360 | -
tRNA uracil 4-sulfurtransferase | Adenylyl-[ThiS protein] + S-sulfanylcysteine-[IscS protein] + NADPH ⇌ AMP + HS-[IscS protein] + NADP+ + Thiocarboxy-[ThiS protein] | cytosol | - | 526979.3.4778_15.peg | -
thiazole phosphate synthesis | ATP + L-cysteine + 1-deoxy-D-xylulose 5-phosphate + L-tyrosine → 4-Hydroxy-benzyl alcohol + 4-Methyl-5-(2-phosphoethyl)-thiazole + L-alanine + AMP + CO2 + H2O + H+ + Diphosphate | cytosol | - | BCERE0016_RS04345 and unknown gene and BCERE0016_RS04350 and unknown gene and (BCERE0016_RS23205 or WP_001020769.1 or WP_000439912.1 or WP_000973794.1 or BCERE0016_RS23040) and BCERE0016_RS04355 | -
Thiamin Pyrophosphokinase (Ec 2.7.6.2) | ATP + Thiamin → AMP + H+ + Thiamine diphosphate | cytosol | 2.7.6.2 | BCERE0016_RS18590 | -
thiamine kinase | ATP + Thiamin → ADP + H+ + Thiamin monophosphate | cytosol | 2.7.1.89 | WP_001068616.1 | -
thiaminase | H2O + Thiamin → 4-Amino-5-hydroxymethyl-2-methylpyrimidine + 4-Methyl-5-(2-hydroxyethyl)-thiazole + H+ | cytosol | 3.5.99.2 | BCERE0016_RS12745 or (WP_001024206.1 or BCERE0016_RS20820) | -
hydroxyethylthiazole kinase | 4-Methyl-5-(2-hydroxyethyl)-thiazole + ATP → 4-Methyl-5-(2-phosphoethyl)-thiazole + ADP + H+ | cytosol | 2.7.1.50 | WP_001092689.1 or BCERE0016_RS01560 | -